Nucleotide excision repair - Bacillus sp. BH072
KEGG pathway bacb03420
Organism: Bacillus sp. BH072 (Prokaryotes > Bacteria > Bacilli > Bacillus)
Projected from a reference pathway through KEGG orthologs, so not all of it need apply to this organism.
Class: Genetic Information Processing > Replication and repair

## Genes
  OY17_03070: transcription-repair coupling factor [K03723; EC 5.6.2.4]
  OY17_19450: excinuclease ABC subunit A [K03701]
  OY17_19455: excinuclease ABC subunit B [K03702]
  OY17_16080: excinuclease ABC subunit C [K03703]
  OY17_06145: ATP-dependent DNA helicase PcrA [K03657; EC 5.6.2.4]
  OY17_08620: ATP-dependent DNA helicase Rep [K03657; EC 5.6.2.4]
  OY17_18635: helicase [K03657; EC 5.6.2.4]
  OY17_16370: DNA polymerase I [K02335; EC 2.7.7.7]
  ligA (OY17_06150): NAD-dependent DNA ligase LigA [K01972; EC 6.5.1.2]
